# Biosynthesis of cofactors - Campylobacter sp. GTC17093
KEGG pathway camq01240
Organism: Campylobacter sp. GTC17093
Projected from a reference pathway through KEGG orthologs, so not all of it need apply to this organism.
Only part of this genome's gene assignments is listed here.
Class: Pathway map

Reactions
* L-Glutamate => L-Glutamyl-tRNA(Glu). tRNA(Glu) + L-Glutamate + ATP <=> L-Glutamyl-tRNA(Glu) + Diphosphate + AMP (R05578, EC 6.1.1.17). Catalysed by glutamyl-tRNA synthetase: gltX_2 (GTC17093_08080).
* L-Glutamyl-tRNA(Glu) => (S)-4-Amino-5-oxopentanoate. L-Glutamyl-tRNA(Glu) + NADPH + H+ <=> (S)-4-Amino-5-oxopentanoate + tRNA(Glu) + NADP+ (R04109, EC 1.2.1.70). Catalysed by glutamyl-tRNA reductase: hemA (GTC17093_15750).
* Orotate + 5-Phospho-alpha-D-ribose 1-diphosphate => Orotidine 5'-phosphate. Orotidine 5'-phosphate + Diphosphate <=> Orotate + 5-Phospho-alpha-D-ribose 1-diphosphate (R01870, EC 2.4.2.10). Catalysed by orotate phosphoribosyltransferase: pyrE (GTC17093_09740).
* D-Ribose 5-phosphate + D-Glyceraldehyde 3-phosphate + L-Glutamine => Pyridoxal phosphate. D-Ribose 5-phosphate + D-Glyceraldehyde 3-phosphate + L-Glutamine <=> Pyridoxal phosphate + L-Glutamate + 3 H2O + Orthophosphate (R10089, EC 4.3.3.6). Catalysed by pyridoxal 5'-phosphate synthase pdxS subunit: pdxS (GTC17093_04750).
* L-Methionine => S-Adenosyl-L-methionine. Orthophosphate + Diphosphate + S-Adenosyl-L-methionine <=> ATP + L-Methionine + H2O (R00177, EC 2.5.1.6). Catalysed by S-adenosylmethionine synthetase: metK (GTC17093_14850).
